Organism: Rattus norvegicus
Category: Metabolic

## Reactions
1. NADH + Dihydroxyacetone phosphate + Hydrogen Ion => NAD + Glycerol 3-phosphate; enzyme: Glycerol-3-phosphate dehydrogenase [NAD(+)], cytoplasmic (Gpd1l)
2. Octanoyl-CoA + Glycerol 3-phosphate => Coenzyme A + LPA(8:0/0:0); enzyme: Glycerol-3-phosphate acyltransferase 2, mitochondrial (Gpat2)
3. Transport: LPA(8:0/0:0) [Mitochondrial Outer Membrane] => LPA(8:0/0:0) [Endoplasmic Reticulum Membrane]
4. LPA(8:0/0:0) + Tridecanoyl-CoA => Coenzyme A + PA(8:0/13:0); enzyme: 1-acylglycerol-3-phosphate O-acyltransferase 1
5. Water + PA(8:0/13:0) => DG(8:0/13:0/0:0) + Phosphate; enzyme: Lipin 2
6. DG(8:0/13:0/0:0) + Lauroyl-CoA => Coenzyme A + TG(8:0/13:0/12:0); enzyme: Diacylglycerol O-acyltransferase (Dgat1)

## Linked pathways
Glycolysis via Dihydroxyacetone phosphate

## Proteins
Glycerol-3-phosphate dehydrogenase [NAD(+)] (Gpd1l, D3ZAP9); Glycerol-3-phosphate acyltransferase 2, mitochondrial (Gpat2, D3ZI76); 1-acylglycerol-3-phosphate O-acyltransferase 1; Lipin 2; Diacylglycerol O-acyltransferase 1 (Dgat1, Q9ERM3)

## Metabolites
Coenzyme A; DG(8:0/13:0/0:0); Dihydroxyacetone phosphate; Glycerol 3-phosphate; Hydrogen Ion; LPA(8:0/0:0); Lauroyl-CoA; NAD; NADH; Octanoyl-CoA; PA(8:0/13:0); Phosphate; TG(8:0/13:0/12:0); Tridecanoyl-CoA; Water

## Summary
A triglyceride (TG, triacylglycerol, TAG, or triacylglyceride) is an ester derived from glycerol and three fatty acids. Triglycerides are the main constituents of body fat in humans and other animals, as well as vegetable fat. They are also present in the blood to enable the bidirectional transference of adipose fat and blood glucose from the liver, and are a major component of human skin oils (Wikipedia). De novo biosynthesis of triglycerides is also known as the phosphatidic acid pathway, and it is mainly associated with the liver and adipose tissue. All membrane-localized enzymes are coloured dark green in the image. First, dihydroxyacetone phosphate (or glycerone phosphate) from glycolysis is used by the cytosolic enzyme glycerol-3-phosphate dehydrogenase [NAD(+)] to synthesize sn-glycerol 3-phosphate. Second, the mitochondrial outer membrane enzyme glycerol-3-phosphate acyltransferase esterifies an acyl-group to the sn-1 position of sn-glycerol 3-phosphate to form 1-acyl-sn-glycerol 3-phosphate (lysophosphatidic acid or LPA). The next three steps are localized to the endoplasmic reticulum membrane. The enzyme 1-acyl-sn-glycerol-3-phosphate acyltransferase converts LPA into phosphatidic acid (1,2-diacyl-sn-glycerol 3-phosphate) by esterifying an acyl-group to the sn-2 position of the glycerol backbone. Next, magnesium-dependent phosphatidate phosphatase catalyzes the conversion of phosphatidic acid into diacylglycerol. Last, the enzyme diacylglycerol O-acyltransferase synthesizes triacylglycerol from diacylglycerol and a fatty acyl-CoA.

Pathway: De Novo Triacylglycerol Biosynthesis TG(8:0/13:0/12:0) (SMP0104762, PW105803)